# Quorum sensing - Streptococcus pyogenes MGAS9429 (serotype M12)
KEGG pathway spk02024
Organism: Streptococcus pyogenes MGAS9429 (serotype M12) (Prokaryotes > Bacteria > Bacilli > Streptococcus)
The steps and any description are KEGG's general ones. This genome's genes are matched to them by orthology.
Class: Cellular Processes > Cellular community - prokaryotes

[Interactions and regulation (reference wiring, genes placed by orthology)]
  fasB/fasC/rocA activates fasA by phosphorylation.
  fasA induces expression of fasA and fasB/fasC/rocA.
  Oxygen activates ciaH.
  ciaH activates ciaR by phosphorylation.
  MGAS9429_Spy0035 [comR] induces expression of comX1-1/comX2.
  luxS is linked to R-THMF (relation type not given).
  lacD1/lacD2 inhibits rgg.
  rgg induces expression of speB.
  srtK activates srtR by phosphorylation.
  srtR induces expression of MGAS9429_Spy0926 [lanB], MGAS9429_Spy0924 [lanC], srtT, srtK, srtR, srtF, srtE and srtG.

[Genes]
  luxS (MGAS9429_Spy1345): autoinducer-2 production protein luxS [K07173; EC 4.4.1.21]
  trpG (MGAS9429_Spy1703): anthranilate synthase component II [K01658; EC 4.1.3.27]
  fasB (MGAS9429_Spy0205): sensory transduction protein kinase [K07706; EC 2.7.13.3]
  fasC (MGAS9429_Spy0206): sensory transduction protein kinase [K07706; EC 2.7.13.3]
  rocA (MGAS9429_Spy1312): sensory transduction protein kinase [K07706; EC 2.7.13.3]
  fasA (MGAS9429_Spy0207): response regulator [K07707]
  slo (MGAS9429_Spy0143): streptolysin O [K11031]
  ciaH (MGAS9429_Spy1050): sensor protein [K14982; EC 2.7.13.3]
  ciaR (MGAS9429_Spy1051): transcriptional regulatory protein [K14983]
  oppA (MGAS9429_Spy0251): oligopeptide-binding protein [K15580]
  oppB (MGAS9429_Spy0252): oligopeptide transport system permease protein [K15581]
  oppC (MGAS9429_Spy0253): oligopeptide transport system permease protein [K15582]
  oppD (MGAS9429_Spy0254): oligopeptide transport ATP-binding protein [K15583]
  oppF (MGAS9429_Spy0255): oligopeptide transport ATP-binding protein [K10823]
  MGAS9429_Spy0035: transcriptional regulator [K20342]
  comX1-1 (MGAS9429_Spy0258): competence-specific sigma factor [K12296]
  comX2 (MGAS9429_Spy1621): competence-specific sigma factor [K12296]
  mutR (MGAS9429_Spy0406): transcriptional regulator [K20373]
  MGAS9429_Spy0439: transcriptional regulator [K20374]
  dppA (MGAS9429_Spy1710): dipeptide-binding protein [K02035]
  dppB (MGAS9429_Spy1711): dipeptide transport system permease protein [K02033]
  dppC (MGAS9429_Spy1712): dipeptide transport system permease protein [K02034]
  dppD (MGAS9429_Spy1713): dipeptide transport ATP-binding protein [K02031]
  dppE (MGAS9429_Spy1714): dipeptide transport ATP-binding protein [K02032]
  rgg (MGAS9429_Spy1746): transcriptional regulator [K20375]
  speB (MGAS9429_Spy1743): streptopain precursor [K01364; EC 3.4.22.10]
  lacD1 (MGAS9429_Spy1397): tagatose-bisphosphate aldolase [K01635; EC 4.1.2.40]
  lacD2 (MGAS9429_Spy1638): tagatose-bisphosphate aldolase [K01635; EC 4.1.2.40]
  MGAS9429_Spy0209: 60 kDa inner membrane protein YIDC [K03217]
  MGAS9429_Spy0295: 60 kDa inner membrane protein YIDC [K03217]
  secE (MGAS9429_Spy1761): protein translocase subunit [K03073]
  secG (MGAS9429_Spy0412): protein translocase subunit [K03075]
  secY (MGAS9429_Spy0064): protein translocase subunit [K03076]
  yajC (MGAS9429_Spy1679): protein translocase subunit [K03210]
  secA (MGAS9429_Spy1538): protein translocase subunit [K03070; EC 7.4.2.8]
  ftsY (MGAS9429_Spy0464): cell division protein [K03110]
  ffh (MGAS9429_Spy1017): signal recognition particle subunit FFH/SRP54 [K03106; EC 3.6.5.4]
  MGAS9429_Spy0926: serine/threonine dehydratase [K20483; EC 3.13.2.4]
  MGAS9429_Spy0924: lanthionine synthetase [K20484; EC 3.13.2.4]
  srtT (MGAS9429_Spy0923): lantibiotic transport permease protein [K20485]
  srtK (MGAS9429_Spy0921): lantibiotic biosynthesis sensor protein [K20487; EC 2.7.13.3]
  srtR (MGAS9429_Spy0920): lantibiotic biosynthesis two-component response regulator [K20488]
  srtF (MGAS9429_Spy0927): lantibiotic transport ATP-binding protein [K20490]
  srtE (MGAS9429_Spy0928): lantibiotic transport permease protein [K20491]
  srtG (MGAS9429_Spy0929): lantibiotic transport permease protein [K20492]
  MGAS9429_Spy0432: long-chain-fatty-acid--CoA ligase [K01897; EC 6.2.1.3]
